Selenoamino acid metabolism in an organism or community that the file does not name
Subsystem of SRR9206330.asm1 (Gibbons-Lab/2021_microbiome_course_data), a genome-scale metabolic model of an organism or community that the file does not name. It holds 4 reactions and 5 genes.
The model file names no subsystems; reactions are grouped by the subsystem or pathway that their identifiers have in BiGG, VMH, KEGG or MetaCyc, so a group may be only a fragment of its pathway.

1. Selenate adenylyltransferase, EC 2.7.7.4
   ATP + H+ + Selenate → Adenylylselenate + Diphosphate  (cytosol)
   Genes: k141_103_19 or (k141_103_17 and k141_103_18)

2. Adenylyl-selenate kinase, EC 2.7.1.25
   Adenylylselenate + ATP → 3'-Phosphoadenylylselenate + ADP + H+  (cytosol)
   Genes: k141_103_19 or (k141_103_17 and k141_103_18)

3. O3-Acetyl-L-serine acetate-lyase (adding hydrogen sulfide), cytosol, EC 2.5.1.47
   O-Acetyl-L-serine + Selenide → Acetate + Selenocysteine  (cytosol)
   Genes: k141_40_33

4. Selenocysteine lyase (nadph)
   NADPH + Selenocysteine → L-Alanine + NADP+ + Selenide  (cytosol)
   Genes: k141_57_20